Path2Models BMID000000140382: Valine, leucine and isoleucine biosynthesis
Organism: Leptospira biflexa serovar Patoc (strain Patoc 1 / ATCC 23582 / Paris)
25 reactions and 17 genes.
The model assigns no subsystems; reactions are grouped by the KEGG pathway of their KEGG reaction, so a group may be only a fragment of its pathway. Arrows are two-way because the pipeline did not curate directions.

reaction | equation | compartment | EC | gene rule | PMID
MNXR15483_i: R03898 | H2O + citraconate(2-) ⇌ D-erythro-3-methylmalate(2-) | intracellular | 4.2.1.35 | LEPBI_I1229 or LEPBI_I1230 or LEPBI_I1625 or LEPBI_I1626 | -
MNXR14719_i: (2R,3S)-3-methylmalate:NAD+ oxidoreductase | NADH(2-) + CO(2) + 2-oxobutanoate ⇌ D-erythro-3-methylmalate(2-) + NAD(+) | intracellular | 1.1.1.85, 1.1.1.n5 | LEPBI_I2317 | -
MNXR3132_i: 3-Isopropylmalate:NAD+ oxidoreductase | H(+) + NADH(2-) + (2S)-2-isopropyl-3-oxosuccinate(2-) ⇌ NAD(+) + (2R,3S)-3-isopropylmalate(2-) | intracellular | 1.1.1.85 | LEPBI_I2317 | -
MNXR3133_i: 3-Isopropylmalate hydro-lyase | (2R,3S)-3-isopropylmalate(2-) ⇌ 2-isopropylmaleate(2-) + H2O | intracellular | 4.2.1.33 | LEPBI_I1229 or LEPBI_I1230 or LEPBI_I1625 or LEPBI_I1626 | -
MNXR3134_i: 2-Isopropylmalate hydro-lyase | (2S)-2-isopropylmalate(2-) ⇌ 2-isopropylmaleate(2-) + H2O | intracellular | 4.2.1.33 | LEPBI_I1229 or LEPBI_I1230 or LEPBI_I1625 or LEPBI_I1626 | -
MNXR5732_i: L-leucine:NAD+ oxidoreductase (deaminating) | H(+) + NADH(2-) + NH4(+) + 4-methyl-2-oxopentanoate ⇌ L-leucine zwitterion + H2O + NAD(+) | intracellular | 1.4.1.9 | LEPBI_I3478 | -
MNXR31792_i: L-Leucine:2-oxoglutarate aminotransferase | 4-methyl-2-oxopentanoate + L-glutamate ⇌ L-leucine zwitterion + 2-oxoglutarate | intracellular | 2.6.1.42, 2.6.1.6, 2.6.1.67 | LEPBI_I3478 | -
MNXR32586_i: L-Valine:2-oxoglutarate aminotransferase | 3-methyl-2-oxobutanoate + L-glutamate ⇌ L-valine zwitterion + 2-oxoglutarate | intracellular | 2.6.1.42, 2.6.1.6 | LEPBI_I3478 or LEPBI_I0695 | -
MNXR31743_i: L-Isoleucine:2-oxoglutarate aminotransferase | 2-oxoglutarate + L-isoleucine zwitterion ⇌ (S)-3-methyl-2-oxovalerate + L-glutamate | intracellular | 2.6.1.42, 2.6.1.67 | LEPBI_I3478 | -
MNXR1536_i: (R)-2,3-Dihydroxy-3-methylpentanoate hydro-lyase | H2O + (S)-3-methyl-2-oxovalerate ⇌ (2R,3R)-2,3-dihydroxy-3-methylpentanoate | intracellular | 4.2.1.9 | LEPBI_I3352 | -
MNXR15892_i: (R)-2,3-Dihydroxy-3-methylpentanoate:NADP+ oxidoreductase (isomerizing) | H(+) + (R)-3-hydroxy-3-methyl-2-oxopentanoate + NADPH ⇌ (2R,3R)-2,3-dihydroxy-3-methylpentanoate + NADP(+) | intracellular | 1.1.1.86 | LEPBI_I0708 | -
MNXR15675_i: (R)-2,3-Dihydroxy-3-methylbutanoate:NADP+ oxidoreductase (isomerizing) | H(+) + 3-hydroxy-3-methyl-2-oxobutanoate + NADPH ⇌ NADP(+) + 2,3-dihydroxy-3-methylbutanoate | intracellular | 1.1.1.86 | LEPBI_I0708 | -
MNXR1535_i: 2,3-Dihydroxy-3-methylbutanoate hydro-lyase | 2,3-dihydroxy-3-methylbutanoate ⇌ H2O + 3-methyl-2-oxobutanoate | intracellular | 4.2.1.9 | LEPBI_I3352 | -
MNXR3135_i: acetyl-CoA:3-methyl-2-oxobutanoate C-acetyltransferase (thioester-hydrolysing, carboxymethyl-forming) | H2O + acetyl-CoA(4-) + 3-methyl-2-oxobutanoate ⇌ H(+) + CoA + (2S)-2-isopropylmalate(2-) | intracellular | 2.3.3.13, 4.1.3.12 | LEPBI_I1108 or LEPBI_I1845 | -
MNXR5342_i: L-Valine:pyruvate aminotransferase | 3-methyl-2-oxobutanoate + L-alanine zwitterion ⇌ L-valine zwitterion + pyruvate | intracellular | 2.6.1.66 | LEPBI_I0695 or LEPBI_I3478 | -
MNXR8806_i: R07399 | H2O + acetyl-CoA(4-) + pyruvate ⇌ H(+) + CoA + D-citramalate(2-) | intracellular | 2.3.1.182 | LEPBI_I1291 | -
MNXR7636_i: (R)-2-Methylmalate hydro-lyase | H2O + citraconate(2-) ⇌ D-citramalate(2-) | intracellular | 4.2.1.35 | LEPBI_I1229 or LEPBI_I1230 or LEPBI_I1625 or LEPBI_I1626 | -
MNXR385_i: pyruvate:2-oxobutanoate acetaldehydetransferase (decarboxylating) | H(+) + 2-oxobutanoate + pyruvate ⇌ (S)-2-hydroxy-2-ethyl-3-oxobutanoate + CO(2) | intracellular | 2.2.1.6, 4.1.3.18 | LEPBI_I0605 or LEPBI_I0792 or LEPBI_I2361 or LEPBI_I2362 | -
MNXR15893_i: (S)-2-Aceto-2-hydroxybutanoate:NADP+ oxidoreductase (isomerizing) | (S)-2-hydroxy-2-ethyl-3-oxobutanoate ⇌ (R)-3-hydroxy-3-methyl-2-oxopentanoate | intracellular | 1.1.1.86, 5.4.99.3 | LEPBI_I0708 | -
MNXR392_i: pyruvate:pyruvate acetaldehydetransferase (decarboxylating) | H(+) + 2 pyruvate ⇌ CO(2) + 2-acetyllactate | intracellular | 2.2.1.6, 4.1.3.18 | LEPBI_I0605 or LEPBI_I0792 or LEPBI_I2361 or LEPBI_I2362 | -
MNXR6714_i: 2-Acetolactate methylmutase | 3-hydroxy-3-methyl-2-oxobutanoate ⇌ 2-acetyllactate | intracellular | 1.1.1.86, 5.4.99.3 | LEPBI_I0708 | -
MNXR3962_i: R01652 | H(+) + (2S)-2-isopropyl-3-oxosuccinate(2-) ⇌ CO(2) + 4-methyl-2-oxopentanoate | intracellular | 1.1.1.85 | LEPBI_I2317 | -
MNXR14818_i: L-Valine:NAD+ oxidoreductase(deaminating) | H(+) + NADH(2-) + NH4(+) + 3-methyl-2-oxobutanoate ⇌ L-valine zwitterion + H2O + NAD(+) | intracellular | 1.4.1.23, 1.4.1.9 | LEPBI_I0695 or LEPBI_I3478 | -
MNXR14982_i: L-Isoleucine:NAD+ oxidoreductase(deaminating) | H2O + L-isoleucine zwitterion + NAD(+) ⇌ H(+) + NADH(2-) + NH4(+) + (S)-3-methyl-2-oxovalerate | intracellular | 1.4.1.9 | LEPBI_I3478 | -
MNXR5058_i: L-threonine ammonia-lyase (2-oxobutanoate-forming) | NH4(+) + 2-oxobutanoate ⇌ L-threonine zwitterion | intracellular | 4.3.1.19 | LEPBI_I1590 | -